Cholesterol metabolism in Homo sapiens
Subsystem of blankName (saracardoso/Metabolic_Models), a genome-scale metabolic model of Homo sapiens. It holds 57 reactions and 31 genes.

reaction | equation | compartment | EC | gene rule | PMID
MAR01437 | acetoacetyl-CoA + acetyl-CoA + H2O -> CoA + H+ + HMG-CoA | cytosol | 2.3.3.10 | HMGCS1 | 7913309, 11087424, 11108725, 1358203, 7893153
MAR01451 | (R)-5-diphosphomevalonate + ATP -> ADP + CO2 + isopentenyl-pPP + Pi | cytosol | 4.1.1.33 | MVD | 8626466, 11108725, 12121718, 12520181, 12736493, 12913254, 14972328, 15467276, 17180682, 8626466, 9375384
MAR01457 | dimethylallyl-PP + isopentenyl-pPP -> geranyl-PP + PPi | cytosol | 2.5.1.1, 2.5.1.10, 2.5.1.29 | GGPS1 or FDPS | 10026212, 9741684, 16684881, 11108725, 12121718, 17180682, 7295734, 8119922, 8188698
MAR01460 | geranyl-PP + isopentenyl-pPP -> farnesyl-PP + PPi | cytosol | 2.5.1.1, 2.5.1.10, 2.5.1.29 | GGPS1 or FDPS | 10026212, 9741684, 16684881, 11108725, 12121718, 17180682, 7295734, 8119922, 8188698
MAR01531 | H+ + NADH + O2 + provitamin D3 -> 27alpha-hydroxy-7-dehydrocholesterol + H2O + NAD+ | cytosol | 1.14.13.15 | CYP27A1 | 11254748, 12581873
MAR01570 | H+ + NADPH + zymosterol -> cholestenol + NADP+ | cytosol | 1.3.1.72 | DHCR24 | 12162789, 9291139, 9638657
MAR01577 | HMG-CoA -> acetoacetate + acetyl-CoA | mitochondria | 4.1.3.4 | HMGCL or HMGCLL1 | 8440722, 164460, 8440722 Closed in the default model.
MAR01576 | acetoacetate + ATP + CoA -> acetoacetyl-CoA + AMP + PPi | mitochondria | 6.2.1.16 | AACS | 4073493 Closed in the default model.
MAR03105 | acetoacetyl-CoA + CoA <-> 2 acetyl-CoA | peroxisome | 2.3.1.9 | ACAT2 | 10064897, 10806397, 1121274, 11330060, 15733928, 1679347, 16927236, 17236799, 1735445, 1979337, 3194209, 6131897, 6378901, 7911016, 8241273
MAR04630 | 2 H+ + HMG-CoA + 2 NADPH -> (R)-mevalonate + CoA + 2 NADP+ | peroxisome | 1.1.1.34 | HMGCR | 10698924, 11108725, 12454262, 3745272, 3883347
MAR01520: Mevalonate Kinase (ATP) | (R)-mevalonate + ATP -> ADP + H+ + (R)-5-phosphomevalonate | peroxisome | 2.7.1.36 | MVK | 11111079
MAR01628: Phosphomevalonate Kinase | ATP + (R)-5-phosphomevalonate -> ADP + (R)-5-diphosphomevalonate | peroxisome | 2.7.4.2 | PMVK | 11111079
MAR00441: Diphosphomevalonate Decarboxylase | ATP + (R)-5-diphosphomevalonate -> ADP + CO2 + isopentenyl-pPP + Pi | peroxisome | 4.1.1.33 | MVD | 8188698
MAR00285: Dimethylallyltranstransferase | isopentenyl-pPP + dimethylallyl-PP -> PPi + geranyl-PP | peroxisome | 2.5.1.1 | FDPS | 8188698
MAR01397: Geranyltranstransferase | isopentenyl-pPP + geranyl-PP -> PPi + farnesyl-PP | peroxisome | 2.5.1.10 | FDPS | 8188698
MAR01468: Isopentenyl-Diphosphate D-Isomerase | isopentenyl-pPP <-> dimethylallyl-PP | peroxisome | 5.3.3.2 | IDI1 or IDI2 | 11111079
MAR01449: Hydroxymethylglutaryl Coenzyme A Lyase | HMG-CoA -> acetyl-CoA + acetoacetate | peroxisome | 4.1.3.4 | HMGCL | 11111079
MAR01497: Cytochrome P450 Lanosterol 14-Alpha-Demethylase (NADP) | 2 H+ + lanosterol + 3 NADPH + 3 O2 -> 4,4-dimethyl-5alpha-cholesta-8,14,24-trien-3beta-ol + formate + 4 H2O + 3 NADP+ | cytosol | 1.14.14.1 | CYP4F8 | 10405341 Closed in the default model.
MAR01578: Cholesterol Monooxygenase | cholesterol + H+ + NADPH + O2 -> H2O + NADP+ + 20-hydroxycholesterol | mitochondria | - | - | 1525048 Closed in the default model.
MAR01715: Squalene Synthase | H+ + NADPH + 2 farnesyl-PP -> NADP+ + 2 PPi + squalene | endoplasmic reticulum | 2.5.1.21 | FDFT1 | 1318747
MAR01714: Squalene Epoxidase, Endoplasmic Reticular (NADP) | H+ + NADPH + O2 + squalene -> H2O + NADP+ + squalene 2,3-oxide | endoplasmic reticulum | 1.14.99.7 | SQLE | 1964954
MAR01498: Lanosterol Synthase | squalene 2,3-oxide -> lanosterol | endoplasmic reticulum | 5.4.99.7 | LSS | 17925399, 17925400, 18830876, 18830877
MAR02200: Lanosterol, NADPH:Oxygen Oxidoreductase (14-Methyl Cleaving) | 2 H+ + 3 NADPH + 3 O2 + lanosterol -> formate + 4 H2O + 3 NADP+ + 4,4-dimethyl-5alpha-cholesta-8,14,24-trien-3beta-ol | endoplasmic reticulum | 1.14.13.70 | CYP51A1 | 11969204, 7946524
MAR00101: C-14 Sterol Reductase | H+ + NADPH + 4,4-dimethyl-5alpha-cholesta-8,14,24-trien-3beta-ol -> NADP+ + 14-demethyllanosterol | endoplasmic reticulum | 1.3.1.70 | TM7SF2 | 16784888
MAR00116: C-4 Sterol Methyl Oxidase (4, 4-Dimethylzymosterol) | 3 H+ + 3 NADPH + 3 O2 + 14-demethyllanosterol -> 4 H2O + 3 NADP+ + 4alpha-carboxy-4beta-methyl-5alpha-cholesta-8,24-dien-3beta-ol | endoplasmic reticulum | 4.2.1.17 | MSMO1 | -
MAR00113: C-3 Sterol Dehydrogenase (4-Methylzymosterol) | NADP+ + 4alpha-carboxy-4beta-methyl-5alpha-cholesta-8,24-dien-3beta-ol -> CO2 + H+ + NADPH + 3-keto-4-methylzymosterol | endoplasmic reticulum | - | NSDHL | 10710235, 14506130
MAR00117: C-4 Methyl Sterol Oxidase | NADP+ + O2 + 3-keto-4-methylzymosterol -> CO2 + H+ + NADPH + Zymosterol Intermediate 2 | endoplasmic reticulum | - | NSDHL | -
MAR00115: C-3 Sterol Keto Reductase (Zymosterol) | H+ + NADPH + Zymosterol Intermediate 2 -> NADP+ + zymosterol | endoplasmic reticulum | 4.2.1.17 | HSD17B4 | 12829805
MAR00443: 3-Beta-Hydroxysteroid-Delta (8), Delta (7)-Isomerase | zymosterol -> 5alpha-cholesta-7,24-dien-3beta-ol | endoplasmic reticulum | 5.3.3.5 | EBP | 10391219
MAR01508: Lathosterol Oxidase | H+ + NADPH + O2 + 5alpha-cholesta-7,24-dien-3beta-ol -> 2 H2O + NADP+ + 7-dehydrodesmosterol | endoplasmic reticulum | 1.3.3.2 | SC5D | 10344195
MAR00227: 7-Dehydrocholesterol Reductase | H+ + NADPH + 7-dehydrodesmosterol -> NADP+ + desmosterol | endoplasmic reticulum | 1.3.1.21 | DHCR7 | 9465114
MAR00222: 24-Dehydrocholesterol Reductase [Precursor] | FADH2 + desmosterol -> cholesterol + FAD | endoplasmic reticulum | 2.3.1.42 | DHCR24 | 17984220, 19520779, 19520780
MAR08218: Desmosterol Reductase | H+ + NADPH + desmosterol -> cholesterol + NADP+ | endoplasmic reticulum | - | DHCR24 | 17015489, 18216769, 6833883, 11229876 Closed in the default model.
MAR02337: Delta24-Sterol Reductase | H+ + NADPH + zymosterol -> NADP+ + cholestenol | endoplasmic reticulum | 1.3.1.72 | DHCR24 | 12162789, 9291139, 9638657 Closed in the default model.
MAR00445: 3-Beta-Hydroxysteroid-Delta (8), Delta (7)-Isomerase | cholestenol -> lathosterol | endoplasmic reticulum | 5.3.3.5 | EBP | 10391219
MAR01510: Lathosterol Oxidase | H+ + NADPH + O2 + lathosterol -> 2 H2O + NADP+ + provitamin D3 | endoplasmic reticulum | 1.3.3.2 | SC5D or CYP7A1 | 10344195
MAR00228: 7-Dehydrocholesterol Reductase | H+ + NADPH + provitamin D3 -> cholesterol + NADP+ | endoplasmic reticulum | 1.3.1.21 | DHCR7 | 15670717
MAR02206: Lanosterol D24-Reductase | NADP+ + lathosterol -> H+ + NADPH + 5alpha-cholesta-7,24-dien-3beta-ol | endoplasmic reticulum | 1.3.1.72 | DHCR24 | 7946524 Closed in the default model.
MAR02339: 5Alpha-Cholest-7-En-3Beta-Ol Delta7-Delta8-Isomerase | lathosterol <-> cholestenol | endoplasmic reticulum | 5.3.3.5 | EBP | 12133002, 4475632, 5810070
MAR00118: C-4 Methyl Sterol Oxidase | NAD+ + O2 + 3-keto-4-methylzymosterol -> CO2 + H+ + NADH + Zymosterol Intermediate 2 | endoplasmic reticulum | - | MSMO1 or NSDHL | - Closed in the default model.
MAR02301: Hydroxysteroid (17-Beta) Dehydrogenase 7 | 3 H+ + NADP+ + 3-keto-4-methylzymosterol -> NADPH + 4alpha-methylzymosterol | endoplasmic reticulum | 1.1.1.270 | HSD17B7 | 10544267, 12732193, 12829805 Closed in the default model.
MAR02302: Biosynthesis of Steroids Enzyme Catalyzed | 2 H2O + 4alpha-methylzymosterol -> CO2 + 6 H+ + zymosterol | endoplasmic reticulum | - | - | 11108725 Closed in the default model.
MAR00114: C-3 Sterol Dehydrogenase (4-Methylzymosterol) | NAD+ + 4alpha-carboxy-4beta-methyl-5alpha-cholesta-8,24-dien-3beta-ol -> CO2 + H+ + NADH + 3-keto-4-methylzymosterol | endoplasmic reticulum | - | NSDHL | 12829805 Closed in the default model.
MAR02199: 4, 4-Dimethyl-5A-Cholesta-8, 24-Dien-3B-Ol:NADP+ D14-Oxidoreductase | NADP+ + 14-demethyllanosterol <-> H+ + NADPH + 4,4-dimethyl-5alpha-cholesta-8,14,24-trien-3beta-ol | endoplasmic reticulum | 1.3.1.70 | TM7SF2 | 11969204, 7946524
MAR02300: Methylsterol Monooxygenase | H+ + NADPH + 2 O2 + 14-demethyllanosterol -> 2 H2O + NADP+ + 4alpha-carboxy-4beta-methyl-5alpha-cholesta-8,24-dien-3beta-ol | endoplasmic reticulum | 1.14.13.72 | - | 14653780, 6299366, 7430141 Closed in the default model.
MAR02026: Farnesyl-Diphosphate:Farnesyl-Diphosphate Farnesyltransferase | 2 farnesyl-PP -> PPi + presqualene-PP | endoplasmic reticulum | 2.5.1.21 | FDFT1 | 11108725, 1527001, 17180682, 7864626, 8509416 Closed in the default model.
MAR02147: Presqualene Diphosphate:Farnesyl-Diphosphate Farnesyltransferase | H+ + NADPH + presqualene-PP -> NADP+ + PPi + squalene | endoplasmic reticulum | 2.5.1.21 | FDFT1 | 10449533, 1527001, 7864626, 8509416 Closed in the default model.
MAR03536: RE3180C | 3 24,25-dihydrolanosterol + CO2 <-> 2 H2O + 3 4,4-Dimethylcholesta-8(9),14-Dien-3Beta-Ol + 4 One Carbon Unit | cytosol | - | - | 11111101
MAR03420: Delta14-Sterol Reductase | H+ + NADPH + 4,4-Dimethylcholesta-8(9),14-Dien-3Beta-Ol <-> 4,4-dimethyl-5alpha-cholesta-8-en-3-beta-ol + NADP+ | cytosol | 1.3.1.70 | TM7SF2 | 11111101
MAR03598: RE3181C | CO2 + 3 lanosterol -> 3 4,4-dimethyl-5alpha-cholesta-8,14,24-trien-3beta-ol + 2 H2O + 4 One Carbon Unit | cytosol | - | - | 11111101
MAR09942: Hydrolysis of 1-Gamma-Linolenoyl-Cholesterol, Cholesterol-Ester (18:3, Delta 6, 9, 12) | H2O + 1-Gamma-Linolenoyl-Cholesterol, Cholesterol-Ester (18:3, Delta 6, 9, 12) -> cholesterol + gamma-linolenate + H+ | lysosome | 3.1.1.13 | LIPA or CEL | 377822 Closed in the default model.
MAR09943: Hydrolysis of 1-Linoleoyl-Cholesterol, Cholesterol-Ester (18:2, Delta 9, 12) | H2O + 1-Linoleoyl-Cholesterol, Cholesterol-Ester (18:2, Delta 9, 12) -> cholesterol + H+ + linoleate | lysosome | 3.1.1.13 | LIPA or CEL | 377822 Closed in the default model.
MAR09944: Hydrolysis of 1-Vaccenoyl-Cholesterol, Cholesterol-Ester (18:1, Delta 11) | H2O + 1-Vaccenoyl-Cholesterol, Cholesterol-Ester (18:1, Delta 11) -> cholesterol + cis-vaccenic acid + H+ | lysosome | 3.1.1.13 | LIPA or CEL | 377822 Closed in the default model.
MAR09945: Hydrolysis of 1-Timnodnoyl-Cholesterol, Cholesterol-Ester (20:5, Delta 5, 8, 11, 14, 17) | H2O + 1-Timnodnoyl-Cholesterol, Cholesterol-Ester (20:5, Delta 5,8,11,14,17) -> cholesterol + EPA + H+ | lysosome | 3.1.1.13 | LIPA or CEL | 377822 Closed in the default model.
MAR09946: Hydrolysis of Cholesteryl Arachidonate, Cholesterol-Ester (20:4, Delta 5, 8, 11, 14) | H2O + Cholesteryl Arachidonate, Cholesterol-Ester (20:4, Delta 5,8,11,14) -> arachidonate + cholesterol + H+ | lysosome | 3.1.1.13 | LIPA or CEL | 377822 Closed in the default model.
MAR09947: Hydrolysis of Cholesteryl Docosahexanoate, Cholesterol-Ester (22:6, Delta 4, 7, 10, 13, 16, 19) | H2O + Cholesteryl Docosahexanoate, Cholesterol-Ester (22:6, Delta 4,7,10,13,16,19) -> cholesterol + DHA + H+ | lysosome | 3.1.1.13 | LIPA or CEL | 377822 Closed in the default model.
MAR11506: Formation of Mevalonate-Lactone | (R)-mevalonate + H+ -> H2O + Mevalonate-Lactone | cytosol | - | - | 11522061 Closed in the default model.

Genes: HMGCS1, MVD, GGPS1, FDPS, CYP27A1, DHCR24, AACS, HMGCL, HMGCLL1, ACAT2, HMGCR, TM7SF2, NSDHL, HSD17B4, MSMO1, DHCR7, EBP, IDI1, IDI2, CYP4F8, LSS, SC5D, CYP7A1, MVK, PMVK, SQLE, FDFT1, CYP51A1, HSD17B7, LIPA, CEL